Starch and sucrose metabolism in Pseudomonas aeruginosa PADK2 CF510
Subsystem of AGORA2 Pseudomonas aeruginosa PADK2 CF510, a genome-scale metabolic model of Pseudomonas aeruginosa PADK2 CF510, version 2.01. It holds 11 reactions and 11 genes.
Reactions are grouped by the subsystem they have in other AGORA2 strains.

1. Amylomaltase (maltotriose) (AMALT1), EC 2.4.1.25
   Maltose + maltotriose -> D-glucose + Maltotetraose  (cytoplasm)
   Genes: CF510_RS44445
   MetaNetX MNXR94163

2. beta-glucosidase (methyl-alpha-D-glucoside) (MADGBG), EC 3.2.1.21
   H2O + alpha-Methyl-D-glucoside <-> D-glucose + methanol  (cytoplasm)
   Genes: WP_003113557.1
   MetaNetX MNXR94312

3. beta-glucosidase (MBDGBG), EC 3.2.1.21
   H2O + beta-Methylglucoside <-> D-glucose + methanol  (cytoplasm)
   Genes: WP_003113557.1
   MetaNetX MNXR94313

4. Sucrose:sucrose 1F-beta-D-fructosyltransferase (S1FBFRCTSLT)
   2 Sucrose <-> 1F-beta-D-Fructosylsucrose + D-glucose  (cytoplasm)
   Genes: WP_003099996.1 or WP_003102657.1 or CF510_RS35505 or CF510_RS35920

5. Amylomaltase (maltotetraose) (AMALT2), EC 2.4.1.25
   Maltose + Maltotetraose -> D-glucose + maltopentaose  (cytoplasm)
   Genes: CF510_RS44445
   MetaNetX MNXR94164

6. Amylomaltase (maltopentaose) (AMALT3), EC 2.4.1.25
   Maltose + maltopentaose -> D-glucose + Maltohexaose  (cytoplasm)
   Genes: CF510_RS44445
   MetaNetX MNXR94165

7. Amylomaltase (maltohexaose) (AMALT4), EC 2.4.1.25
   Maltose + Maltohexaose -> D-glucose + maltoheptaose  (cytoplasm)
   Genes: CF510_RS44445
   MetaNetX MNXR94166

8. 1,4-beta-D-Glucan glucohydrolase (BGLA), EC 3.2.1.21
   cellobiose + H2O -> 2 D-glucose  (cytoplasm)
   Genes: WP_003113557.1
   MetaNetX MNXR6106

9. glycogen synthase (ADPGlc) (GLCS1), EC 2.4.1.21
   ADP alpha-D-glucoside(2-) -> ADP + Glycogen + H+  (cytoplasm)
   Genes: CF510_RS44435
   MetaNetX MNXR80378

10. glycogen phosphorylase (GLCP)
   Glycogen + phosphate -> D-Glucose 1-phosphate  (cytoplasm)
   Genes: CF510_RS44490 or WP_003100816.1
   MetaNetX MNXR93939

11. Alpha, Alpha-Trehalase (TREH), EC 3.2.1.28
   H2O + Trehalose -> 2 D-glucose  (cytoplasm)
   Genes: WP_003116917.1 or CF510_RS43995
   KEGG R06103; MetaNetX MNXR95163

Genes: CF510_RS44445, WP_003113557.1, CF510_RS44490, WP_003100816.1, CF510_RS44435, WP_003099996.1, WP_003102657.1, CF510_RS35505, CF510_RS35920, WP_003116917.1, CF510_RS43995